One subsystem of Smeli (Unsaif/metabolic_modelling_advancements), a genome-scale metabolic model of Sinorhizobium meliloti 1021: 6 reactions and 6 genes.
The model file names no subsystems; reactions are grouped by the subsystem or pathway that their identifiers have in BiGG, VMH, KEGG or MetaCyc, so a group may be only a fragment of its pathway.

- H2O + 3'-AMP => Adenosine + Phosphate in the cytosol. 3  nucleotidase  3  AMP (EC 3.1.3.6), encoded by NP_385732.1.
- H2O + 3'-UMP => Phosphate + Uridine in the cytosol. 3  nucleotidase  3  UMP (EC 3.1.3.6), encoded by NP_385732.1.
- H2O + 3'-cmp => Cytidine + Phosphate in the cytosol. 3  nucleotidase  3  cMP (EC 3.1.3.6), encoded by NP_385732.1.
- H2O + 3'-GMP => Guanosine + Phosphate in the cytosol. 3  nucleotidase  guanosine 3  phosphate (EC 3.1.3.6), encoded by NP_385732.1.
- ATP + N2-Formyl-N1-(5-phospho-D-ribosyl)glycinamide + L-Glutamine + H2O => ADP + 2-(Formamido)-N1-(5-phospho-D-ribosyl)acetamidine + L-Glutamate + 2 H+ + Phosphate in the cytosol. Phosphoribosylformylglycinamidine synthase (EC 6.3.5.3), encoded by NP_385879.1 and NP_385880.1 and NP_385885.1.
- 2 H2O + O2 + Urate => Allantoin + CO2 + Hydrogen peroxide in the cytosol. Uricase (EC 1.7.3.3), encoded by NP_437706.1 or NP_437708.1.

Subsystem: Nucleotides and nucleic acids